2-Oxocarboxylic acid metabolism - Eubacterium maltosivorans
KEGG pathway emt01210
Organism: Eubacterium maltosivorans (Prokaryotes > Bacteria > Clostridia > Eubacterium)
Genes are placed on KEGG's reference pathway by orthology. The organism may not use every step.
Class: Pathway map

2-Oxocarboxylic acids, also called 2-oxo acids and alpha-keto acids, are the most elementary set of metabolites that includes pyruvate (2-oxopropanoate), 2-oxobutanoate, oxaloacetate (2-oxosuccinate) and 2-oxoglutarate. This diagram illustrates the architecture of chain extension and modification reaction modules for 2-oxocarboxylic acids. The chain extension module RM001 is a tricarboxylic pathway where acetyl-CoA derived carbon is used to extend the chain length by one. The chain modification modules RM002 (including RM032) and RM033, together with a reductive amination step (RC00006 or RC00036), generate basic and branched-chain amino acids, respectively. The modification module RM030 is used in the biosynthesis of glucosinolates, a class of plant secondary metabolites, for conversion to oxime followed by addition of thio-glucose moiety. Furthermore, the chain extension from 2-oxoadipate to 2-oxosuberate is followed by coenzyme B biosynthesis in methonogenic archaea.

[Valine/isoleucine biosynthesis, pyruvate => valine / 2-oxobutanoate => isoleucine (module M00019, complete in this genome)]
1) Pyruvate => (S)-2-Acetolactate. (S)-2-Acetolactate + CO2 <=> 2 Pyruvate (R00226, EC 2.2.1.6). Catalysed by acetolactate synthase I/II/III large subunit: ilvB (CPZ25_003035), ilvB (CPZ25_006015), ilvB (CPZ25_006615); acetolactate synthase I/III small subunit: CPZ25_006610.
2) (S)-2-Acetolactate <=> 3-Hydroxy-3-methyl-2-oxobutanoic acid (R05071, EC 1.1.1.86). Catalysed by ketol-acid reductoisomerase: CPZ25_006045.
3) 3-Hydroxy-3-methyl-2-oxobutanoic acid => (R)-2,3-Dihydroxy-3-methylbutanoate. (R)-2,3-Dihydroxy-3-methylbutanoate + NADP+ <=> 3-Hydroxy-3-methyl-2-oxobutanoic acid + NADPH + H+ (R04440, EC 1.1.1.86). Catalysed by ketol-acid reductoisomerase: CPZ25_006045.
Alternative to steps 2-3: (S)-2-Acetolactate => (R)-2,3-Dihydroxy-3-methylbutanoate. (R)-2,3-Dihydroxy-3-methylbutanoate + NADP+ <=> (S)-2-Acetolactate + NADPH + H+ (R04439, EC 1.1.1.86). Catalysed by ketol-acid reductoisomerase: CPZ25_006045.
4) (R)-2,3-Dihydroxy-3-methylbutanoate => 3-Methyl-2-oxobutanoic acid. (R)-2,3-Dihydroxy-3-methylbutanoate <=> 3-Methyl-2-oxobutanoic acid + H2O (R04441, EC 4.2.1.9). Catalysed by dihydroxy-acid dehydratase: ilvD (CPZ25_006020), CPZ25_013365.
5) 3-Methyl-2-oxobutanoic acid <=> L-Valine. L-Valine + 2-Oxoglutarate <=> 3-Methyl-2-oxobutanoic acid + L-Glutamate (R01214, EC 2.6.1.42). Catalysed by branched-chain amino acid aminotransferase: CPZ25_012335.
6) New starting compound: 2-Oxobutanoate => (S)-2-Aceto-2-hydroxybutanoate. Pyruvate + 2-Oxobutanoate <=> (S)-2-Aceto-2-hydroxybutanoate + CO2 (R08648, EC 2.2.1.6). Catalysed by acetolactate synthase I/II/III large subunit: ilvB; acetolactate synthase I/III small subunit: CPZ25_006610.
7) (S)-2-Aceto-2-hydroxybutanoate <=> (R)-3-Hydroxy-3-methyl-2-oxopentanoate (R05069, EC 1.1.1.86). Catalysed by ketol-acid reductoisomerase: CPZ25_006045.
8) (R)-3-Hydroxy-3-methyl-2-oxopentanoate => (R)-2,3-Dihydroxy-3-methylpentanoate. (R)-2,3-Dihydroxy-3-methylpentanoate + NADP+ <=> (R)-3-Hydroxy-3-methyl-2-oxopentanoate + NADPH + H+ (R05068, EC 1.1.1.86). Catalysed by ketol-acid reductoisomerase: CPZ25_006045.
9) (R)-2,3-Dihydroxy-3-methylpentanoate => (S)-3-Methyl-2-oxopentanoic acid. (R)-2,3-Dihydroxy-3-methylpentanoate <=> (S)-3-Methyl-2-oxopentanoic acid + H2O (R05070, EC 4.2.1.9). Catalysed by dihydroxy-acid dehydratase: ilvD, CPZ25_013365.
10) (S)-3-Methyl-2-oxopentanoic acid <=> L-Isoleucine. L-Isoleucine + 2-Oxoglutarate <=> (S)-3-Methyl-2-oxopentanoic acid + L-Glutamate (R02199, EC 2.6.1.42). Catalysed by branched-chain amino acid aminotransferase: CPZ25_012335.

[Ornithine biosynthesis, glutamate => ornithine (module M00028, complete in this genome)]
1) L-Glutamate => N-Acetyl-L-glutamate. Acetyl-CoA + L-Glutamate <=> CoA + N-Acetyl-L-glutamate (R00259, EC 2.3.1.1). Catalysed by glutamate N-acetyltransferase / amino-acid N-acetyltransferase: CPZ25_003335.
2) N-Acetyl-L-glutamate => N-Acetyl-L-glutamate 5-phosphate. ATP + N-Acetyl-L-glutamate <=> ADP + N-Acetyl-L-glutamate 5-phosphate (R02649, EC 2.7.2.8). Catalysed by acetylglutamate kinase: argB (CPZ25_003340).
3) N-Acetyl-L-glutamate 5-phosphate => N-Acetyl-L-glutamate 5-semialdehyde. N-Acetyl-L-glutamate 5-semialdehyde + Orthophosphate + NADP+ <=> N-Acetyl-L-glutamate 5-phosphate + NADPH + H+ (R03443, EC 1.2.1.38). Catalysed by N-acetyl-gamma-glutamyl-phosphate reductase: CPZ25_003330.
4) N-Acetyl-L-glutamate 5-semialdehyde => N-Acetylornithine. N-Acetylornithine + 2-Oxoglutarate <=> N-Acetyl-L-glutamate 5-semialdehyde + L-Glutamate (R02283, EC 2.6.1.11). Catalysed by acetylornithine/N-succinyldiaminopimelate aminotransferase: CPZ25_003345.
5) N-Acetylornithine => L-Ornithine. N-Acetylornithine + L-Glutamate <=> L-Ornithine + N-Acetyl-L-glutamate (R02282, EC 2.3.1.35). Catalysed by glutamate N-acetyltransferase / amino-acid N-acetyltransferase: CPZ25_003335.

[Citrate cycle, first carbon oxidation, oxaloacetate => 2-oxoglutarate (module M00010, complete in this genome)]
1) Oxaloacetate + Acetyl-CoA => Citrate. Citrate + CoA <=> Acetyl-CoA + H2O + Oxaloacetate (R00351, EC 2.3.3.1, 2.3.3.3, 2.3.3.5). Catalysed by citrate synthase: CPZ25_003670; citrate (Re)-synthase: CPZ25_009790.
2) Citrate => Isocitrate. Citrate <=> cis-Aconitate + H2O (R01325, EC 4.2.1.3). Catalysed by aconitate hydratase: CPZ25_009785. Then: Isocitrate <=> cis-Aconitate + H2O (R01900, EC 4.2.1.3). Catalysed by aconitate hydratase: CPZ25_009785. Alternatively: Citrate <=> Isocitrate (R01324, EC 4.2.1.3). Catalysed by aconitate hydratase: CPZ25_009785.
3) Isocitrate => 2-Oxoglutarate. Isocitrate + NAD+ <=> 2-Oxoglutarate + CO2 + NADH + H+ (R00709, EC 1.1.1.41). Catalysed by isocitrate dehydrogenase (NAD+): CPZ25_000985.

[Pyruvate oxidation, pyruvate => acetyl-CoA (module M00307, complete in this genome)]
1) Pyruvate + Thiamin diphosphate => 2-(alpha-Hydroxyethyl)thiamine diphosphate. Pyruvate + Thiamin diphosphate <=> 2-(alpha-Hydroxyethyl)thiamine diphosphate + CO2 (R00014, EC 2.2.1.6). Catalysed by acetolactate synthase I/II/III large subunit: ilvB; acetolactate synthase I/III small subunit: CPZ25_006610.
2) 2-(alpha-Hydroxyethyl)thiamine diphosphate + Enzyme N6-(lipoyl)lysine => [Dihydrolipoyllysine-residue acetyltransferase] S-acetyldihydrolipoyllysine + Thiamin diphosphate. Reaction R03270. No gene is listed for this step.
3) [Dihydrolipoyllysine-residue acetyltransferase] S-acetyldihydrolipoyllysine => Acetyl-CoA + Enzyme N6-(dihydrolipoyl)lysine. Acetyl-CoA + Enzyme N6-(dihydrolipoyl)lysine <=> CoA + [Dihydrolipoyllysine-residue acetyltransferase] S-acetyldihydrolipoyllysine (R02569, EC 2.3.1.12). Catalysed by pyruvate dehydrogenase E2 component (dihydrolipoyllysine-residue acetyltransferase): CPZ25_008590.
Alternative to steps 1-3: Pyruvate => Acetyl-CoA. Pyruvate + CoA + NAD+ <=> Acetyl-CoA + CO2 + NADH + H+ (R00209, EC 1.2.1.104). Catalysed by dihydrolipoyl dehydrogenase: lpdA (CPZ25_008585), lpdA (CPZ25_011920); pyruvate dehydrogenase E2 component (dihydrolipoyllysine-residue acetyltransferase): CPZ25_008590. Alternatively: 2 Reduced ferredoxin + Acetyl-CoA + CO2 + 2 H+ <=> 2 Oxidized ferredoxin + Pyruvate + CoA (R01196, EC 1.2.7.1, 1.2.7.11). Catalysed by pyruvate ferredoxin oxidoreductase alpha subunit: porA (CPZ25_012300), porA (CPZ25_013685); pyruvate ferredoxin oxidoreductase beta subunit: CPZ25_012295, CPZ25_013690; pyruvate ferredoxin oxidoreductase delta subunit: CPZ25_013680; pyruvate ferredoxin oxidoreductase gamma subunit: CPZ25_013675; 2-oxoglutarate/2-oxoacid ferredoxin oxidoreductase subunit alpha: CPZ25_016880, CPZ25_019420; 2-oxoglutarate/2-oxoacid ferredoxin oxidoreductase subunit beta: CPZ25_016875, CPZ25_019425; pyruvate-ferredoxin/flavodoxin oxidoreductase: nifJ (CPZ25_000995). Alternatively: Pyruvate + CoA + Oxidized flavodoxin <=> Acetyl-CoA + CO2 + Reduced flavodoxin (R10866, EC 1.2.8.1). Catalysed by pyruvate-ferredoxin/flavodoxin oxidoreductase: nifJ.
4) Enzyme N6-(dihydrolipoyl)lysine => Enzyme N6-(lipoyl)lysine. Enzyme N6-(dihydrolipoyl)lysine + NAD+ <=> Enzyme N6-(lipoyl)lysine + NADH + H+ (R07618, EC 1.8.1.4). Catalysed by dihydrolipoyl dehydrogenase: lpdA.

[Leucine biosynthesis, 2-oxoisovalerate => 2-oxoisocaproate (module M00432, partly present)]
1) 3-Methyl-2-oxobutanoic acid + Acetyl-CoA => alpha-Isopropylmalate. alpha-Isopropylmalate + CoA <=> Acetyl-CoA + 3-Methyl-2-oxobutanoic acid + H2O (R01213, EC 2.3.3.13). Catalysed by 2-isopropylmalate synthase: CPZ25_006040, CPZ25_010285.
2) alpha-Isopropylmalate => (2R,3S)-3-Isopropylmalate. Reaction R03968 then R04001. No gene is listed for this step.
3) (2R,3S)-3-Isopropylmalate => 4-Methyl-2-oxopentanoate. (2R,3S)-3-Isopropylmalate + NAD+ <=> (2S)-2-Isopropyl-3-oxosuccinate + NADH + H+ (R04426, EC 1.1.1.85). Catalysed by 3-isopropylmalate dehydrogenase: leuB (CPZ25_006025). Then: 4-Methyl-2-oxopentanoate + CO2 <=> (2S)-2-Isopropyl-3-oxosuccinate (R01652). Non-enzymatic.

[Further reactions]
D-erythro-3-Methylmalate => 2-Oxobutanoate. 2-Oxobutanoate + CO2 + NADH + H+ <=> D-erythro-3-Methylmalate + NAD+ (R00994, EC 1.1.1.85). Catalysed by 3-isopropylmalate dehydrogenase: leuB.
L-Aspartate => 4-Phospho-L-aspartate. ATP + L-Aspartate <=> ADP + 4-Phospho-L-aspartate (R00480, EC 2.7.2.4). Catalysed by aspartate kinase: CPZ25_007905, CPZ25_020400.
4-Phospho-L-aspartate => L-Aspartate 4-semialdehyde. L-Aspartate 4-semialdehyde + Orthophosphate + NADP+ <=> 4-Phospho-L-aspartate + NADPH + H+ (R02291, EC 1.2.1.11). Catalysed by aspartate-semialdehyde dehydrogenase: CPZ25_020420.
2-Oxoglutarate <=> L-Glutamate. L-Alanine + 2-Oxoglutarate <=> Pyruvate + L-Glutamate (R00258, EC 2.6.1.2). Catalysed by alanine-synthesizing transaminase: CPZ25_008650.
Links 2-Oxoglutarate + L-Phenylalanine and L-Glutamate + Phenylpyruvate. L-Phenylalanine + 2-Oxoglutarate <=> Phenylpyruvate + L-Glutamate (R00694, EC 2.6.1.1). Catalysed by aspartate aminotransferase: CPZ25_008170, CPZ25_014140.
Links 2-Oxoglutarate + L-Tyrosine and L-Glutamate + 3-(4-Hydroxyphenyl)pyruvate. L-Tyrosine + 2-Oxoglutarate <=> 3-(4-Hydroxyphenyl)pyruvate + L-Glutamate (R00734, EC 2.6.1.1). Catalysed by aspartate aminotransferase: CPZ25_008170, CPZ25_014140.
2-Oxoglutarate => Succinyl-CoA. 2 Reduced ferredoxin + Succinyl-CoA + CO2 + 2 H+ <=> 2 Oxidized ferredoxin + 2-Oxoglutarate + CoA (R01197, EC 1.2.7.11, 1.2.7.3). Catalysed by 2-oxoglutarate/2-oxoacid ferredoxin oxidoreductase subunit alpha: CPZ25_016880, CPZ25_019420; 2-oxoglutarate/2-oxoacid ferredoxin oxidoreductase subunit beta: CPZ25_016875, CPZ25_019425; 2-oxoglutarate ferredoxin oxidoreductase subunit delta: CPZ25_019415; 2-oxoglutarate ferredoxin oxidoreductase subunit gamma: CPZ25_019430.
2-Oxoglutarate => Succinyl-CoA. 2-Oxoglutarate + CoA + NAD+ <=> Succinyl-CoA + CO2 + NADH + H+ (R08549, EC 1.2.1.105). Catalysed by dihydrolipoyl dehydrogenase: lpdA.
2-Oxoadipate => Glutaryl-CoA. 2-Oxoadipate + CoA + NAD+ <=> Glutaryl-CoA + CO2 + NADH + H+ (R01933, EC 1.2.1.-). Catalysed by dihydrolipoyl dehydrogenase: lpdA.
(S)-2-Acetolactate => (R)-Acetoin. (S)-2-Acetolactate <=> (R)-Acetoin + CO2 (R02948, EC 4.1.1.5). Catalysed by acetolactate decarboxylase: CPZ25_018455.
3-Methyl-2-oxobutanoic acid => 2-Methylpropanoyl-CoA. 3-Methyl-2-oxobutanoic acid + CoA + NAD+ <=> 2-Methylpropanoyl-CoA + CO2 + NADH + H+ (R01210, EC 1.2.1.25). Catalysed by dihydrolipoyl dehydrogenase: lpdA.
2-Oxobutanoate => Propanoyl-CoA. 2 Oxidized ferredoxin + 2-Oxobutanoate + CoA <=> 2 Reduced ferredoxin + Propanoyl-CoA + CO2 + 2 H+ (R01199, EC 1.2.7.1). Catalysed by pyruvate ferredoxin oxidoreductase alpha subunit: porA; pyruvate ferredoxin oxidoreductase beta subunit: CPZ25_012295, CPZ25_013690; pyruvate ferredoxin oxidoreductase delta subunit: CPZ25_013680; pyruvate ferredoxin oxidoreductase gamma subunit: CPZ25_013675.
2-Oxobutanoate <=> (S)-2-Aminobutanoate. (S)-2-Aminobutanoate + 2-Oxoglutarate <=> 2-Oxobutanoate + L-Glutamate (R10991, EC 2.6.1.42). Catalysed by branched-chain amino acid aminotransferase: CPZ25_012335.
(S)-3-Methyl-2-oxopentanoic acid => (S)-2-Methylbutanoyl-CoA. (S)-3-Methyl-2-oxopentanoic acid + CoA + NAD+ <=> (S)-2-Methylbutanoyl-CoA + CO2 + NADH + H+ (R03171, EC 1.2.1.25). Catalysed by dihydrolipoyl dehydrogenase: lpdA.
Oxaloacetate <=> L-Aspartate. L-Aspartate + 2-Oxoglutarate <=> Oxaloacetate + L-Glutamate (R00355, EC 2.6.1.1). Catalysed by aspartate aminotransferase: CPZ25_008170, CPZ25_014140.
(2R,3S)-3-Isopropylmalate => 4-Methyl-2-oxopentanoate. (2R,3S)-3-Isopropylmalate + NAD+ <=> 4-Methyl-2-oxopentanoate + CO2 + NADH + H+ (R10052, EC 1.1.1.85). Catalysed by 3-isopropylmalate dehydrogenase: leuB.
4-Methyl-2-oxopentanoate <=> L-Leucine. L-Leucine + 2-Oxoglutarate <=> 4-Methyl-2-oxopentanoate + L-Glutamate (R01090, EC 2.6.1.42). Catalysed by branched-chain amino acid aminotransferase: CPZ25_012335.
4-Methyl-2-oxopentanoate => 3-Methylbutanoyl-CoA. 4-Methyl-2-oxopentanoate + CoA + NAD+ <=> 3-Methylbutanoyl-CoA + CO2 + NADH + H+ (R01651, EC 1.2.1.25). Catalysed by dihydrolipoyl dehydrogenase: lpdA.
Links 2-Oxo-5-methylthiopentanoic acid and Homomethionine. 2-Oxo-5-methylthiopentanoic acid + L-Amino acid <=> Homomethionine + 2-Oxo acid (R08622, EC 2.6.1.-). Catalysed by branched-chain amino acid aminotransferase: CPZ25_012335.
Links 2-Oxo-6-methylthiohexanoic acid and Dihomomethionine. 2-Oxo-6-methylthiohexanoic acid + L-Amino acid <=> Dihomomethionine + 2-Oxo acid (R08626, EC 2.6.1.-). Catalysed by branched-chain amino acid aminotransferase: CPZ25_012335.

[Modules complete in this genome]
Valine/isoleucine biosynthesis, pyruvate => valine / 2-oxobutanoate => isoleucine (M00019)
Ornithine biosynthesis, glutamate => ornithine (M00028)
Citrate cycle, first carbon oxidation, oxaloacetate => 2-oxoglutarate (M00010)
Pyruvate oxidation, pyruvate => acetyl-CoA (M00307)

[Related pathways]
Citrate cycle (TCA cycle); Arginine biosynthesis; Alanine, aspartate and glutamate metabolism; Glycine, serine and threonine metabolism; Cysteine and methionine metabolism; Valine, leucine and isoleucine biosynthesis; Lysine biosynthesis; Lysine degradation; Pyruvate metabolism; Propanoate metabolism; Methane metabolism
